Alanine and aspartate metabolism in Propionibacterium acidifaciens DSM 21887
Subsystem of AGORA2 Propionibacterium acidifaciens DSM 21887, a genome-scale metabolic model of Propionibacterium acidifaciens DSM 21887, version 2.01. It holds 9 reactions and 13 genes.
Reactions are grouped by the subsystem they have in other AGORA2 strains.

1. Alanine dehydrogenase (EC 1.4.1.1) (ALAD_R)
   L-alanine + H2O + NAD+ ⇌ H+ + NADH + Ammonium + Pyruvate  (cytoplasm)
   Genes: K336_RS0102070

2. Alanine Racemase (ALAR), EC 5.1.1.1
   L-alanine ⇌ D-alanine  (cytoplasm)
   Genes: K336_RS0103555

3. D-alanine--D-alanine ligase (EC 6.3.2.4) (ALAALA)
   2 D-alanine + ATP → ADP + D-Alanyl-D-alanine + H+ + phosphate  (cytoplasm)

4. Argininosuccinate Lyase (ARGSL), EC 4.3.2.1
   N(omega)-(L-Arginino)succinate ⇌ L-arginine + Fumarate  (cytoplasm)
   Genes: K336_RS0105650

5. Argininosuccinate Synthase (ARGSS), EC 6.3.4.5
   L-aspartate + ATP + L-citrulline → AMP + N(omega)-(L-Arginino)succinate + H+ + Diphosphate  (cytoplasm)
   Genes: K336_RS0103620

6. Asparagine Synthase (Glutamine-Hydrolysing) (ASNS1), EC 6.3.5.4
   L-aspartate + ATP + L-glutamine + H2O → AMP + L-asparagine + L-glutamate + H+ + Diphosphate  (cytoplasm)
   Genes: K336_RS17655

7. L-Asparagine Amidohydrolase / Cyanoamino Acid Metabolism / Nitrogen Metabolism Ec:3.5.1.1 Ec:3.5.1.38 (r0127)
   L-asparagine + H2O → L-aspartate + Ammonium  (cytoplasm)
   Genes: K336_RS0110900

8. L-aspartase (ASPT), EC 4.3.1.1
   L-aspartate → Fumarate + Ammonium  (cytoplasm)
   Genes: K336_RS0110475

9. Aspartate Transaminase (ASPTA), EC 2.6.1.1
   2-Oxoglutarate + L-aspartate ⇌ L-glutamate + Oxaloacetate  (cytoplasm)
   Genes: K336_RS0103950 or K336_RS0105540 or K336_RS0111250 or K336_RS0105680 or K336_RS0100145 or K336_RS0105485